# Biosynthesis of cofactors - Hydrogenobaculum sp. HO
KEGG pathway hho01240
Organism: Hydrogenobaculum sp. HO (Prokaryotes > Bacteria > Aquificota > Hydrogenobaculum)
Derived from the reference map by orthology, which does not show that the pathway is active here.
Class: Pathway map

Pimeloyl-ACP biosynthesis, BioC-BioH pathway, malonyl-ACP => pimeloyl-ACP (module M00572, complete in this genome)
1. Malonyl-[acyl-carrier protein] => Malonyl-[acp] methyl ester. S-Adenosyl-L-methionine + Malonyl-[acyl-carrier protein] <=> S-Adenosyl-L-homocysteine + Malonyl-[acp] methyl ester (R09543, EC 2.1.1.197). Catalysed by malonyl-CoA O-methyltransferase: HydHO_0925.
2. Malonyl-[acp] methyl ester => 3-Ketoglutaryl-[acp] methyl ester. Malonyl-[acp] methyl ester + Malonyl-[acyl-carrier protein] <=> 3-Ketoglutaryl-[acp] methyl ester + CO2 + Acyl-carrier protein (R10115, EC 2.3.1.179). Catalysed by 3-oxoacyl-[acyl-carrier-protein] synthase II: HydHO_0500.
3. 3-Ketoglutaryl-[acp] methyl ester => 3-Hydroxyglutaryl-[acp] methyl ester. 3-Ketoglutaryl-[acp] methyl ester + NADPH + H+ <=> 3-Hydroxyglutaryl-[acp] methyl ester + NADP+ (R10116, EC 1.1.1.100). Catalysed by 3-oxoacyl-[acyl-carrier protein] reductase: HydHO_0498.
4. 3-Hydroxyglutaryl-[acp] methyl ester => Enoylglutaryl-[acp] methyl ester. 3-Hydroxyglutaryl-[acp] methyl ester <=> Enoylglutaryl-[acp] methyl ester + H2O (R10117, EC 4.2.1.59). Catalysed by 3-hydroxyacyl-[acyl-carrier-protein] dehydratase: HydHO_0927.
5. Enoylglutaryl-[acp] methyl ester => Glutaryl-[acp] methyl ester. Enoylglutaryl-[acp] methyl ester + NADPH + H+ <=> Glutaryl-[acp] methyl ester + NADP+ (R10118, EC 1.3.1.10). Catalysed by enoyl-[acyl-carrier protein] reductase I: HydHO_1565.
6. Glutaryl-[acp] methyl ester => 3-Ketopimeloyl-[acp] methyl ester. Glutaryl-[acp] methyl ester + Malonyl-[acyl-carrier protein] <=> 3-Ketopimeloyl-[acp] methyl ester + CO2 + Acyl-carrier protein (R10119, EC 2.3.1.179). Catalysed by 3-oxoacyl-[acyl-carrier-protein] synthase II: HydHO_0500.
7. 3-Ketopimeloyl-[acp] methyl ester => 3-Hydroxypimeloyl-[acp] methyl ester. 3-Ketopimeloyl-[acp] methyl ester + NADPH + H+ <=> 3-Hydroxypimeloyl-[acp] methyl ester + NADP+ (R10120, EC 1.1.1.100). Catalysed by 3-oxoacyl-[acyl-carrier protein] reductase: HydHO_0498.
8. 3-Hydroxypimeloyl-[acp] methyl ester => Enoylpimeloyl-[acp] methyl ester. 3-Hydroxypimeloyl-[acp] methyl ester <=> Enoylpimeloyl-[acp] methyl ester + H2O (R10121, EC 4.2.1.59). Catalysed by 3-hydroxyacyl-[acyl-carrier-protein] dehydratase: HydHO_0927.
9. Enoylpimeloyl-[acp] methyl ester => Pimeloyl-[acyl-carrier protein] methyl ester. Enoylpimeloyl-[acp] methyl ester + NADPH + H+ <=> Pimeloyl-[acyl-carrier protein] methyl ester + NADP+ (R10122, EC 1.3.1.10). Catalysed by enoyl-[acyl-carrier protein] reductase I: HydHO_1565.
10. Pimeloyl-[acyl-carrier protein] methyl ester => Pimeloyl-[acyl-carrier protein]. Pimeloyl-[acyl-carrier protein] methyl ester + H2O <=> Pimeloyl-[acyl-carrier protein] + Methanol (R09725, EC 3.1.1.85). Catalysed by pimeloyl-[acyl-carrier protein] methyl ester esterase: HydHO_0855.

Pyrimidine ribonucleotide biosynthesis, UMP => UDP/UTP,CDP/CTP (module M00052, complete in this genome)
1. UMP <=> UDP. ATP + UMP <=> ADP + UDP (R00158, EC 2.7.4.22). Catalysed by uridylate kinase: HydHO_1263.
2. UDP <=> UTP. ATP + UDP <=> ADP + UTP (R00156, EC 2.7.4.6). Catalysed by nucleoside-diphosphate kinase: HydHO_0964.
3. UTP => CTP. ATP + UTP + Ammonia <=> ADP + Orthophosphate + CTP (R00571, EC 6.3.4.2). Catalysed by CTP synthase: HydHO_1515. Alternatively: ATP + UTP + L-Glutamine + H2O <=> ADP + Orthophosphate + CTP + L-Glutamate (R00573, EC 6.3.4.2). Catalysed by CTP synthase: HydHO_1515.
4. CTP <=> CDP. ATP + CDP <=> ADP + CTP (R00570, EC 2.7.4.6). Catalysed by nucleoside-diphosphate kinase: HydHO_0964.

NAD biosynthesis, aspartate => quinolinate => NAD (module M00115, complete in this genome)
1. L-Aspartate => Iminoaspartate. L-Aspartate + Oxygen <=> Iminoaspartate + Hydrogen peroxide (R00481, EC 1.4.3.16). Catalysed by L-aspartate oxidase: HydHO_0585.
2. Iminoaspartate => Quinolinate. Quinolinate + 2 H2O + Orthophosphate <=> Iminoaspartate + Glycerone phosphate (R04292, EC 2.5.1.72). Catalysed by quinolinate synthase: HydHO_0019.
3. Quinolinate => Nicotinate D-ribonucleotide. Nicotinate D-ribonucleotide + Diphosphate + CO2 <=> Quinolinate + 5-Phospho-alpha-D-ribose 1-diphosphate (R03348, EC 2.4.2.19). Catalysed by nicotinate-nucleotide pyrophosphorylase (carboxylating): HydHO_1045.
4. Nicotinate D-ribonucleotide => Deamino-NAD+. ATP + Nicotinate D-ribonucleotide <=> Diphosphate + Deamino-NAD+ (R03005, EC 2.7.7.18). Catalysed by nicotinate-nucleotide adenylyltransferase: HydHO_0410.
5. Deamino-NAD+ => NAD+. ATP + Deamino-NAD+ + L-Glutamine + H2O <=> AMP + Diphosphate + NAD+ + L-Glutamate (R00257, EC 6.3.5.1). Catalysed by NAD+ synthase (glutamine-hydrolysing): HydHO_1390.

Coenzyme A biosynthesis, pantothenate => CoA (module M00120, complete in this genome)
1. Pantothenate => D-4'-Phosphopantothenate. ATP + Pantothenate <=> ADP + D-4'-Phosphopantothenate (R03018, EC 2.7.1.33). Catalysed by type III pantothenate kinase: HydHO_0195.
2. D-4'-Phosphopantothenate => (R)-4'-Phosphopantothenoyl-L-cysteine. CTP + D-4'-Phosphopantothenate + L-Cysteine <=> CMP + Diphosphate + (R)-4'-Phosphopantothenoyl-L-cysteine (R04231, EC 6.3.2.5). Catalysed by phosphopantothenoylcysteine decarboxylase / phosphopantothenate---cysteine ligase: HydHO_1494.
3. (R)-4'-Phosphopantothenoyl-L-cysteine => Pantetheine 4'-phosphate. (R)-4'-Phosphopantothenoyl-L-cysteine <=> Pantetheine 4'-phosphate + CO2 (R03269, EC 4.1.1.36). Catalysed by phosphopantothenoylcysteine decarboxylase / phosphopantothenate---cysteine ligase: HydHO_1494.
4. Pantetheine 4'-phosphate => Dephospho-CoA. ATP + Pantetheine 4'-phosphate <=> Diphosphate + Dephospho-CoA (R03035, EC 2.7.7.3). Catalysed by pantetheine-phosphate adenylyltransferase: HydHO_0305.
5. Dephospho-CoA => CoA. ATP + Dephospho-CoA <=> ADP + CoA (R00130, EC 2.7.1.24). Catalysed by dephospho-CoA kinase: HydHO_0681.

Biotin biosynthesis, pimeloyl-ACP/CoA => biotin (module M00123, complete in this genome)
1. Pimeloyl-[acyl-carrier protein] => 8-Amino-7-oxononanoate. Pimeloyl-[acyl-carrier protein] + L-Alanine <=> 8-Amino-7-oxononanoate + Acyl-carrier protein + CO2 (R10124, EC 2.3.1.47). Catalysed by 8-amino-7-oxononanoate synthase: HydHO_0526.
2. New starting compound: Pimeloyl-CoA => 8-Amino-7-oxononanoate. Pimeloyl-CoA + L-Alanine <=> 8-Amino-7-oxononanoate + CoA + CO2 (R03210, EC 2.3.1.47). Catalysed by 8-amino-7-oxononanoate synthase: HydHO_0526.
3. 8-Amino-7-oxononanoate => 7,8-Diaminononanoate. S-Adenosyl-L-methionine + 8-Amino-7-oxononanoate <=> S-Adenosyl-4-methylthio-2-oxobutanoate + 7,8-Diaminononanoate (R03231, EC 2.6.1.62). Catalysed by adenosylmethionine---8-amino-7-oxononanoate aminotransferase: HydHO_0484.
4. 7,8-Diaminononanoate => Dethiobiotin. ATP + 7,8-Diaminononanoate + CO2 <=> ADP + Orthophosphate + Dethiobiotin (R03182, EC 6.3.3.3). Catalysed by dethiobiotin synthetase: HydHO_0506.
5. Dethiobiotin => Biotin. Dethiobiotin + Sulfur donor + 2 S-Adenosyl-L-methionine + 2 e- + 2 H+ <=> Biotin + 2 L-Methionine + 2 5'-Deoxyadenosine (R01078, EC 2.8.1.6). Catalysed by biotin synthase: HydHO_0992.

Adenine ribonucleotide biosynthesis, IMP => ADP,ATP (module M00049, complete in this genome)
1. IMP => N6-(1,2-Dicarboxyethyl)-AMP. GTP + IMP + L-Aspartate <=> GDP + Orthophosphate + N6-(1,2-Dicarboxyethyl)-AMP (R01135, EC 6.3.4.4). Catalysed by adenylosuccinate synthase: HydHO_1092.
2. N6-(1,2-Dicarboxyethyl)-AMP => AMP. N6-(1,2-Dicarboxyethyl)-AMP <=> Fumarate + AMP (R01083, EC 4.3.2.2). Catalysed by adenylosuccinate lyase: HydHO_1427.
3. AMP => ADP. ATP + AMP <=> 2 ADP (R00127, EC 2.7.4.3). Catalysed by adenylate kinase: HydHO_0285.
4. ADP => ATP. ATP + NDP <=> ADP + Nucleoside triphosphate (R00331, EC 2.7.4.6). Catalysed by nucleoside-diphosphate kinase: HydHO_0964.

Heme biosynthesis, plants and bacteria, glutamate => heme (module M00121, partly present)
1. L-Glutamate => L-Glutamyl-tRNA(Glu). tRNA(Glu) + L-Glutamate + ATP <=> L-Glutamyl-tRNA(Glu) + Diphosphate + AMP (R05578, EC 6.1.1.24). Catalysed by nondiscriminating glutamyl-tRNA synthetase: HydHO_0660.
2. L-Glutamyl-tRNA(Glu) => (S)-4-Amino-5-oxopentanoate. L-Glutamyl-tRNA(Glu) + NADPH + H+ <=> (S)-4-Amino-5-oxopentanoate + tRNA(Glu) + NADP+ (R04109, EC 1.2.1.70). Catalysed by glutamyl-tRNA reductase: HydHO_0689.
3. (S)-4-Amino-5-oxopentanoate => 5-Aminolevulinate. 5-Aminolevulinate <=> (S)-4-Amino-5-oxopentanoate (R02272, EC 5.4.3.8). Catalysed by glutamate-1-semialdehyde 2,1-aminomutase: HydHO_0796.
4. 5-Aminolevulinate => Porphobilinogen. 2 5-Aminolevulinate <=> Porphobilinogen + 2 H2O (R00036, EC 4.2.1.24). Catalysed by porphobilinogen synthase: HydHO_0533.
5. Porphobilinogen => Hydroxymethylbilane. 4 Porphobilinogen + H2O <=> Hydroxymethylbilane + 4 Ammonia (R00084, EC 2.5.1.61). Catalysed by hydroxymethylbilane synthase: HydHO_1226.
6. Hydroxymethylbilane => Uroporphyrinogen III. Hydroxymethylbilane <=> Uroporphyrinogen III + H2O (R03165, EC 4.2.1.75). Catalysed by uroporphyrinogen-III synthase: HydHO_0629.
7. Uroporphyrinogen III => Coproporphyrinogen III. Uroporphyrinogen III <=> Coproporphyrinogen III + 4 CO2 (R03197, EC 4.1.1.37). Catalysed by uroporphyrinogen decarboxylase: HydHO_1199.
8. Coproporphyrinogen III => Protoporphyrinogen IX. Coproporphyrinogen III + 2 S-Adenosyl-L-methionine <=> Protoporphyrinogen IX + 2 CO2 + 2 L-Methionine + 2 5'-Deoxyadenosine (R06895, EC 1.3.98.3). Catalysed by oxygen-independent coproporphyrinogen III oxidase: HydHO_0872.
9. Protoporphyrinogen IX => Protoporphyrin. Protoporphyrinogen IX + 3 Oxygen <=> Protoporphyrin + 3 Hydrogen peroxide (R03222, EC 1.3.3.4). Catalysed by protoporphyrinogen/coproporphyrinogen III oxidase: HydHO_1138. Alternatively: Protoporphyrinogen IX + 3 Acceptor <=> Protoporphyrin + 3 Reduced acceptor (R12605, EC 1.3.99.-). Catalysed by protoporphyrinogen IX oxidase: HydHO_0394.
10. Protoporphyrin => Heme. Protoporphyrin + Fe2+ <=> Heme + 2 H+ (R00310, EC 4.98.1.1). Catalysed by protoporphyrin/coproporphyrin ferrochelatase: HydHO_1473.

Riboflavin biosynthesis, plants and bacteria, GTP => riboflavin/FMN/FAD (module M00125, partly present)
1. GTP => 2,5-Diamino-6-(5-phospho-D-ribosylamino)pyrimidin-4(3H)-one. GTP + 4 H2O <=> Formate + 2,5-Diamino-6-(5-phospho-D-ribosylamino)pyrimidin-4(3H)-one + 2 Orthophosphate (R00425, EC 3.5.4.25). Catalysed by 3,4-dihydroxy 2-butanone 4-phosphate synthase / GTP cyclohydrolase II: HydHO_1324.
2. 2,5-Diamino-6-(5-phospho-D-ribosylamino)pyrimidin-4(3H)-one => 5-Amino-6-(5'-phosphoribosylamino)uracil. 2,5-Diamino-6-(5-phospho-D-ribosylamino)pyrimidin-4(3H)-one + H2O <=> 5-Amino-6-(5'-phosphoribosylamino)uracil + Ammonia (R03459, EC 3.5.4.26). Catalysed by diaminohydroxyphosphoribosylaminopyrimidine deaminase / 5-amino-6-(5-phosphoribosylamino)uracil reductase: HydHO_0494.
3. 5-Amino-6-(5'-phosphoribosylamino)uracil => 5-Amino-6-(5'-phospho-D-ribitylamino)uracil. 5-Amino-6-(5'-phospho-D-ribitylamino)uracil + NADP+ <=> 5-Amino-6-(5'-phosphoribosylamino)uracil + NADPH + H+ (R03458, EC 1.1.1.193). Catalysed by diaminohydroxyphosphoribosylaminopyrimidine deaminase / 5-amino-6-(5-phosphoribosylamino)uracil reductase: HydHO_0494.
4. 5-Amino-6-(5'-phospho-D-ribitylamino)uracil => 5-Amino-6-(1-D-ribitylamino)uracil. Reaction R07280. No gene is listed for this step.
5. New starting compound: D-Ribulose 5-phosphate => L-3,4-Dihydroxybutan-2-one 4-phosphate. D-Ribulose 5-phosphate <=> L-3,4-Dihydroxybutan-2-one 4-phosphate + Formate (R07281, EC 4.1.99.12). Catalysed by 3,4-dihydroxy 2-butanone 4-phosphate synthase / GTP cyclohydrolase II: HydHO_1324.
6. 5-Amino-6-(1-D-ribitylamino)uracil + L-3,4-Dihydroxybutan-2-one 4-phosphate => 6,7-Dimethyl-8-(D-ribityl)lumazine. 5-Amino-6-(1-D-ribitylamino)uracil + L-3,4-Dihydroxybutan-2-one 4-phosphate <=> 6,7-Dimethyl-8-(D-ribityl)lumazine + 2 H2O + Orthophosphate (R04457, EC 2.5.1.78). Catalysed by 6,7-dimethyl-8-ribityllumazine synthase: HydHO_0538.
7. 6,7-Dimethyl-8-(D-ribityl)lumazine => Riboflavin. 2 6,7-Dimethyl-8-(D-ribityl)lumazine <=> Riboflavin + 5-Amino-6-(1-D-ribitylamino)uracil (R00066, EC 2.5.1.9). Catalysed by riboflavin synthase: HydHO_0844.
8. Riboflavin => FMN. ATP + Riboflavin <=> ADP + FMN (R00549, EC 2.7.1.26). Catalysed by riboflavin kinase / FMN adenylyltransferase: HydHO_1262.
9. FMN => FAD. ATP + FMN <=> Diphosphate + FAD (R00161, EC 2.7.7.2). Catalysed by riboflavin kinase / FMN adenylyltransferase: HydHO_1262.

Heme biosynthesis, bacteria, glutamyl-tRNA => coproporphyrin III => heme (module M00926, partly present)
1. L-Glutamyl-tRNA(Glu) => (S)-4-Amino-5-oxopentanoate. Reaction R04109 (HydHO_0689), as in step 2 of module M00121.
2. (S)-4-Amino-5-oxopentanoate => 5-Aminolevulinate. Reaction R02272 (HydHO_0796), as in step 3 of module M00121.
3. 5-Aminolevulinate => Porphobilinogen. Reaction R00036 (HydHO_0533), as in step 4 of module M00121.
4. Porphobilinogen => Hydroxymethylbilane. Reaction R00084 (HydHO_1226), as in step 5 of module M00121.
5. Hydroxymethylbilane => Uroporphyrinogen III. Reaction R03165 (HydHO_0629), as in step 6 of module M00121.
6. Uroporphyrinogen III => Coproporphyrinogen III. Reaction R03197 (HydHO_1199), as in step 7 of module M00121.
7. Coproporphyrinogen III => Coproporphyrin III. Coproporphyrinogen III + 3 Oxygen <=> Coproporphyrin III + 3 Hydrogen peroxide (R04178, EC 1.3.3.15). Catalysed by protoporphyrinogen/coproporphyrinogen III oxidase: HydHO_1138.
8. Coproporphyrin III => Fe-coproporphyrin III. Fe-coproporphyrin III + 2 H+ <=> Coproporphyrin III + Fe2+ (R11329, EC 4.99.1.9). Catalysed by protoporphyrin/coproporphyrin ferrochelatase: HydHO_1473.
9. Fe-coproporphyrin III => Heme. Reaction R11522. No gene is listed for this step.

De novo pyrimidine biosynthesis, glutamine (+ PRPP) => UMP (module M00051, partly present)
1. L-Glutamine => Carbamoyl phosphate. 2 ATP + L-Glutamine + HCO3- + H2O <=> 2 ADP + Orthophosphate + L-Glutamate + Carbamoyl phosphate (R00575, EC 6.3.5.5). Catalysed by carbamoyl-phosphate synthase large subunit: HydHO_0542, HydHO_1106; carbamoyl-phosphate synthase small subunit: HydHO_0946.
2. Carbamoyl phosphate => N-Carbamoyl-L-aspartate. Carbamoyl phosphate + L-Aspartate <=> Orthophosphate + N-Carbamoyl-L-aspartate (R01397, EC 2.1.3.2). Catalysed by aspartate carbamoyltransferase catalytic subunit: HydHO_0321.
3. N-Carbamoyl-L-aspartate => (S)-Dihydroorotate. (S)-Dihydroorotate + H2O <=> N-Carbamoyl-L-aspartate (R01993, EC 3.5.2.3). Catalysed by dihydroorotase: HydHO_0811.
4. (S)-Dihydroorotate => Orotate. (S)-Dihydroorotate + NAD+ <=> Orotate + H+ + NADH (R01869, EC 1.3.1.14). Catalysed by dihydroorotate dehydrogenase electron transfer subunit: HydHO_1526; dihydroorotate dehydrogenase (NAD+) catalytic subunit: HydHO_1233.
5. Orotate + 5-Phospho-alpha-D-ribose 1-diphosphate => Orotidine 5'-phosphate. Orotidine 5'-phosphate + Diphosphate <=> Orotate + 5-Phospho-alpha-D-ribose 1-diphosphate (R01870, EC 2.4.2.10). Catalysed by orotate phosphoribosyltransferase: HydHO_0435.
6. Orotidine 5'-phosphate => UMP. Orotidine 5'-phosphate <=> UMP + CO2 (R00965, EC 4.1.1.23). Catalysed by orotidine-5'-phosphate decarboxylase: HydHO_0415.

Thiamine biosynthesis, prokaryotes, AIR (+ DXP/tyrosine) => TMP/TPP (module M00127, partly present)
1. Sulfur-carrier protein => Adenylyl-[sulfur-carrier protein]. Reaction R07459. No gene is listed for this step.
2. Adenylyl-[sulfur-carrier protein] => Thiocarboxy-[sulfur-carrier protein]. Reaction R07461. No gene is listed for this step.
3. New starting compound: L-Tyrosine => Iminoglycine. Reaction R10246. No gene is listed for this step.
4. 1-Deoxy-D-xylulose 5-phosphate + Iminoglycine + Thiocarboxy-[sulfur-carrier protein] => 2-[(2R,5Z)-2-Carboxy-4-methylthiazol-5(2H)-ylidene]ethyl phosphate. 1-Deoxy-D-xylulose 5-phosphate + Iminoglycine + Thiocarboxy-[sulfur-carrier protein] <=> 2-[(2R,5Z)-2-Carboxy-4-methylthiazol-5(2H)-ylidene]ethyl phosphate + Sulfur-carrier protein + 2 H2O (R10247, EC 2.8.1.10). Catalysed by thiazole synthase: HydHO_1137.
5. 2-[(2R,5Z)-2-Carboxy-4-methylthiazol-5(2H)-ylidene]ethyl phosphate => 2-(2-Carboxy-4-methylthiazol-5-yl)ethyl phosphate. Reaction R09977. No gene is listed for this step.
6. New starting compound: Aminoimidazole ribotide => 4-Amino-2-methyl-5-(phosphooxymethyl)pyrimidine. Aminoimidazole ribotide + S-Adenosyl-L-methionine <=> 4-Amino-2-methyl-5-(phosphooxymethyl)pyrimidine + 5'-Deoxyadenosine + L-Methionine + Formate + CO (R03472, EC 4.1.99.17). Catalysed by phosphomethylpyrimidine synthase: HydHO_1121.
7. 4-Amino-2-methyl-5-(phosphooxymethyl)pyrimidine => 4-Amino-5-hydroxymethyl-2-methylpyrimidine diphosphate. ATP + 4-Amino-2-methyl-5-(phosphooxymethyl)pyrimidine <=> ADP + 4-Amino-5-hydroxymethyl-2-methylpyrimidine diphosphate (R04509, EC 2.7.4.7). Catalysed by hydroxymethylpyrimidine/phosphomethylpyrimidine kinase: HydHO_0299.
8. 4-Amino-5-hydroxymethyl-2-methylpyrimidine diphosphate + 2-(2-Carboxy-4-methylthiazol-5-yl)ethyl phosphate => Thiamin monophosphate. 4-Amino-5-hydroxymethyl-2-methylpyrimidine diphosphate + 2-(2-Carboxy-4-methylthiazol-5-yl)ethyl phosphate <=> Thiamin monophosphate + Diphosphate + CO2 (R10712, EC 2.5.1.3). Catalysed by thiamine-phosphate pyrophosphorylase: HydHO_1168, HydHO_1512.
9. Thiamin monophosphate => Thiamin diphosphate. ATP + Thiamin monophosphate <=> ADP + Thiamin diphosphate (R00617, EC 2.7.4.16). Catalysed by thiamine-monophosphate kinase: HydHO_0466.

Pantothenate biosynthesis, valine/L-aspartate => pantothenate (module M00119, partly present)
1. L-Valine <=> 3-Methyl-2-oxobutanoic acid. L-Valine + 2-Oxoglutarate <=> 3-Methyl-2-oxobutanoic acid + L-Glutamate (R01214, EC 2.6.1.42). Catalysed by branched-chain amino acid aminotransferase: HydHO_1349.
2. 3-Methyl-2-oxobutanoic acid => 2-Dehydropantoate. 5,10-Methylenetetrahydrofolate + 3-Methyl-2-oxobutanoic acid + H2O <=> Tetrahydrofolate + 2-Dehydropantoate (R01226, EC 2.1.2.11). Catalysed by 3-methyl-2-oxobutanoate hydroxymethyltransferase: HydHO_0023.
3. 2-Dehydropantoate => (R)-Pantoate. Reaction R02472. No gene is listed for this step.
4. New starting compound: L-Aspartate => beta-Alanine. L-Aspartate <=> beta-Alanine + CO2 (R00489, EC 4.1.1.11). Catalysed by aspartate 1-decarboxylase: HydHO_0771.
5. (R)-Pantoate + beta-Alanine => Pantothenate. ATP + (R)-Pantoate + beta-Alanine <=> AMP + Diphosphate + Pantothenate (R02473, EC 6.3.2.1). Catalysed by pantoate--beta-alanine ligase: HydHO_0825.

Molybdenum cofactor biosynthesis, GTP => molybdenum cofactor (module M00880, partly present)
1. GTP => (8S)-3',8-Cyclo-7,8-dihydroguanosine 5'-triphosphate. GTP + S-Adenosyl-L-methionine + Reduced acceptor <=> (8S)-3',8-Cyclo-7,8-dihydroguanosine 5'-triphosphate + 5'-Deoxyadenosine + L-Methionine + Acceptor (R09394, EC 4.1.99.22). Catalysed by GTP 3',8-cyclase: HydHO_1519.
2. (8S)-3',8-Cyclo-7,8-dihydroguanosine 5'-triphosphate => Precursor Z. (8S)-3',8-Cyclo-7,8-dihydroguanosine 5'-triphosphate + H2O <=> Precursor Z + Diphosphate (R11372, EC 4.6.1.17). Catalysed by cyclic pyranopterin monophosphate synthase: HydHO_0139.
3. Precursor Z => Molybdopterin. Precursor Z + 2 Thiocarboxy-[sulfur-carrier protein] <=> Molybdopterin + 2 Sulfur-carrier protein (R09395, EC 2.8.1.12). Catalysed by molybdopterin synthase catalytic subunit: HydHO_1520.
4. Molybdopterin => Adenylated molybdopterin. Reaction R09726. No gene is listed for this step.
5. Adenylated molybdopterin => Molybdoenzyme molybdenum cofactor. Adenylated molybdopterin + Molybdate <=> Molybdoenzyme molybdenum cofactor + AMP + H2O (R09735, EC 2.10.1.1). Catalysed by molybdopterin molybdotransferase: HydHO_1135.

Menaquinone biosynthesis, modified futalosine pathway (module M00931, partly present)
1. Chorismate => 3-[(1-Carboxyvinyl)oxy]benzoate. Chorismate <=> 3-[(1-Carboxyvinyl)oxy]benzoate + H2O (R10666, EC 4.2.1.151). Catalysed by chorismate dehydratase: HydHO_0151.
2. 3-[(1-Carboxyvinyl)oxy]benzoate => 6-Amino-6-deoxyfutalosine. S-Adenosyl-L-methionine + 3-[(1-Carboxyvinyl)oxy]benzoate + H2O <=> 6-Amino-6-deoxyfutalosine + L-Methionine + HCO3- (R10667, EC 2.5.1.120). Catalysed by aminodeoxyfutalosine synthase: HydHO_0805.
3. 6-Amino-6-deoxyfutalosine => Dehypoxanthine futalosine. Reaction R10668. No gene is listed for this step.
4. Dehypoxanthine futalosine => Cyclic dehypoxanthine futalosine. Dehypoxanthine futalosine + S-Adenosyl-L-methionine <=> Cyclic dehypoxanthine futalosine + 5'-Deoxyadenosine + L-Methionine (R08588, EC 1.21.98.1). Catalysed by cyclic dehypoxanthinyl futalosine synthase: HydHO_1388.
5. Cyclic dehypoxanthine futalosine => 1,4-Dihydroxy-6-naphthoate. Cyclic dehypoxanthine futalosine <=> 1,4-Dihydroxy-6-naphthoate + Glycerone (R08589, EC 4.1.99.29). Catalysed by 5,8-dihydroxy-2-naphthoate synthase: HydHO_1163.

C1-unit interconversion, prokaryotes (module M00140, partly present)
1. Tetrahydrofolate => 5,10-Methylenetetrahydrofolate. 5,10-Methylenetetrahydrofolate + Glycine + H2O <=> Tetrahydrofolate + L-Serine (R00945, EC 2.1.2.1). Catalysed by glycine hydroxymethyltransferase: HydHO_0488.
2. 5,10-Methylenetetrahydrofolate <=> 5,10-Methenyltetrahydrofolate. 5,10-Methylenetetrahydrofolate + NADP+ <=> 5,10-Methenyltetrahydrofolate + NADPH (R01220, EC 1.5.1.5). Catalysed by methylenetetrahydrofolate dehydrogenase (NADP+) / methenyltetrahydrofolate cyclohydrolase: HydHO_0889.
3. 5,10-Methenyltetrahydrofolate <=> 10-Formyltetrahydrofolate. 5,10-Methenyltetrahydrofolate + H2O <=> 10-Formyltetrahydrofolate + H+ (R01655, EC 3.5.4.9). Catalysed by methylenetetrahydrofolate dehydrogenase (NADP+) / methenyltetrahydrofolate cyclohydrolase: HydHO_0889.
4. 10-Formyltetrahydrofolate => Tetrahydrofolate. Reaction R00943. No gene is listed for this step.

Further reactions
- Demethylmenaquinol => Menaquinol. Demethylmenaquinol + S-Adenosyl-L-methionine <=> Menaquinol + S-Adenosyl-L-homocysteine (R09736, EC 2.1.1.163). Catalysed by demethylmenaquinone methyltransferase / 2-methoxy-6-polyprenyl-1,4-benzoquinol methylase: HydHO_1339.
- 4-Hydroxybenzoate + all-trans-Polyprenyl diphosphate => 4-Hydroxy-3-polyprenylbenzoate. all-trans-Polyprenyl diphosphate + 4-Hydroxybenzoate <=> 4-Hydroxy-3-polyprenylbenzoate + Diphosphate (R05000, EC 2.5.1.39). Catalysed by 4-hydroxybenzoate polyprenyltransferase: HydHO_1033.
- 4-Hydroxy-3-polyprenylbenzoate => 2-Polyprenylphenol. 2-Polyprenylphenol + CO2 <=> 4-Hydroxy-3-polyprenylbenzoate (R04985, EC 4.1.1.98). Catalysed by 4-hydroxy-3-polyprenylbenzoate decarboxylase: HydHO_1260; flavin prenyltransferase: HydHO_1476.
- 2-Methoxy-6-all-trans-polyprenyl-1,4-benzoquinol => 5-Methoxy-2-methyl-3-(all-trans-polyprenyl)benzene-1,4-diol. S-Adenosyl-L-methionine + 2-Methoxy-6-all-trans-polyprenyl-1,4-benzoquinol <=> S-Adenosyl-L-homocysteine + 5-Methoxy-2-methyl-3-(all-trans-polyprenyl)benzene-1,4-diol (R09737, EC 2.1.1.201). Catalysed by demethylmenaquinone methyltransferase / 2-methoxy-6-polyprenyl-1,4-benzoquinol methylase: HydHO_1339.
- 2,5-Diamino-6-(5-phospho-D-ribosylamino)pyrimidin-4(3H)-one => 2,5-Diamino-6-(5-phospho-D-ribitylamino)pyrimidin-4(3H)-one. 2,5-Diamino-6-(5-phospho-D-ribosylamino)pyrimidin-4(3H)-one + NADH + H+ <=> 2,5-Diamino-6-(5-phospho-D-ribitylamino)pyrimidin-4(3H)-one + NAD+ (R09375, EC 1.1.1.302). Catalysed by 2,5-diamino-6-(ribosylamino)-4(3H)-pyrimidinone 5'-phosphate reductase: HydHO_0068.
- 2,5-Diamino-6-(5-phospho-D-ribosylamino)pyrimidin-4(3H)-one => 2,5-Diamino-6-(5-phospho-D-ribitylamino)pyrimidin-4(3H)-one. 2,5-Diamino-6-(5-phospho-D-ribosylamino)pyrimidin-4(3H)-one + NADPH + H+ <=> 2,5-Diamino-6-(5-phospho-D-ribitylamino)pyrimidin-4(3H)-one + NADP+ (R09376, EC 1.1.1.302). Catalysed by 2,5-diamino-6-(ribosylamino)-4(3H)-pyrimidinone 5'-phosphate reductase: HydHO_0068.
- 6-(Hydroxymethyl)-7,8-dihydropterin => Dihydropteroate. 6-(Hydroxymethyl)-7,8-dihydropterin + 4-Aminobenzoate <=> Dihydropteroate + H2O (R03066, EC 2.5.1.15). Catalysed by dihydropteroate synthase: HydHO_0005.
- 6-Hydroxymethyl-7,8-dihydropterin diphosphate => Dihydropteroate. 6-Hydroxymethyl-7,8-dihydropterin diphosphate + 4-Aminobenzoate <=> Diphosphate + Dihydropteroate (R03067, EC 2.5.1.15). Catalysed by dihydropteroate synthase: HydHO_0005.
- Dihydropteroate => Dihydrofolate. ATP + Dihydropteroate + L-Glutamate <=> ADP + Orthophosphate + Dihydrofolate (R02237, EC 6.3.2.12, 6.3.2.17). Catalysed by dihydrofolate synthase / folylpolyglutamate synthase: HydHO_1571.
- D-Glucose 1-phosphate => UDP-glucose. UTP + D-Glucose 1-phosphate <=> Diphosphate + UDP-glucose (R00289, EC 2.7.7.9). Catalysed by UTP--glucose-1-phosphate uridylyltransferase: HydHO_0603.
- UDP-glucose => UDP-glucuronate. UDP-glucose + H2O + 2 NAD+ <=> UDP-glucuronate + 2 NADH + 2 H+ (R00286, EC 1.1.1.22). Catalysed by UDPglucose 6-dehydrogenase: HydHO_0489.
- O-Phospho-4-hydroxy-L-threonine => 2-Amino-3-oxo-4-phosphonooxybutyrate. O-Phospho-4-hydroxy-L-threonine + NAD+ <=> 2-Amino-3-oxo-4-phosphonooxybutyrate + NADH + H+ (R05681, EC 1.1.1.262). Catalysed by 4-hydroxythreonine-4-phosphate dehydrogenase: HydHO_0968.
- 2-Amino-3-oxo-4-phosphonooxybutyrate => 3-Amino-2-oxopropyl phosphate. 2-Amino-3-oxo-4-phosphonooxybutyrate <=> 3-Amino-2-oxopropyl phosphate + CO2 (R07406, EC 1.1.1.262). Catalysed by 4-hydroxythreonine-4-phosphate dehydrogenase: HydHO_0968.
- 3-Amino-2-oxopropyl phosphate => Pyridoxine phosphate. 3-Amino-2-oxopropyl phosphate + 1-Deoxy-D-xylulose 5-phosphate <=> Pyridoxine phosphate + Orthophosphate + 2 H2O (R05838, EC 2.6.99.2). Catalysed by pyridoxine 5-phosphate synthase: HydHO_0635.
- Pimelate => Pimeloyl-CoA. ATP + Pimelate + CoA <=> AMP + Diphosphate + Pimeloyl-CoA (R03209, EC 6.2.1.14). Catalysed by 6-carboxyhexanoate--CoA ligase: HydHO_0808.
- 8-Amino-7-(carboxyamino)nonanoate => Dethiobiotin. 8-Amino-7-(carboxyamino)nonanoate + ATP <=> Dethiobiotin + ADP + Orthophosphate (R12934, EC 6.3.3.3). Catalysed by dethiobiotin synthetase: HydHO_0506.
- Chorismate => 4-Amino-4-deoxychorismate. Chorismate + L-Glutamine <=> 4-Amino-4-deoxychorismate + L-Glutamate (R01716, EC 2.6.1.85). Catalysed by para-aminobenzoate synthetase component I: HydHO_1322.
- 4-Amino-4-deoxychorismate => 4-Aminobenzoate. 4-Amino-4-deoxychorismate <=> 4-Aminobenzoate + Pyruvate (R05553, EC 4.1.3.38). Catalysed by 4-amino-4-deoxychorismate lyase: HydHO_1323.
- GTP => 7,8-Dihydroneopterin 3'-triphosphate. GTP + H2O <=> 7,8-Dihydroneopterin 3'-triphosphate + Formate (R00424, EC 3.5.4.16). Catalysed by GTP cyclohydrolase IA: HydHO_0022.
- 7,8-Dihydroneopterin 3'-triphosphate => 6-Pyruvoyltetrahydropterin. 7,8-Dihydroneopterin 3'-triphosphate <=> 6-Pyruvoyltetrahydropterin + Triphosphate (R04286, EC 4.2.3.12). Catalysed by 6-pyruvoyltetrahydropterin/6-carboxytetrahydropterin synthase: HydHO_1124, HydHO_1278.
- 4-Methyl-5-(2-phosphooxyethyl)thiazole + 4-Amino-5-hydroxymethyl-2-methylpyrimidine diphosphate => Thiamin monophosphate. 4-Amino-5-hydroxymethyl-2-methylpyrimidine diphosphate + 4-Methyl-5-(2-phosphooxyethyl)thiazole <=> Diphosphate + Thiamin monophosphate (R03223, EC 2.5.1.3). Catalysed by thiamine-phosphate pyrophosphorylase: HydHO_1168, HydHO_1512.
- NAD+ => NADP+. ATP + NAD+ <=> ADP + NADP+ (R00104, EC 2.7.1.23). Catalysed by NAD+ kinase: HydHO_1374.
- Tetrahydrofolate <=> THF-L-glutamate. ATP + Tetrahydrofolate + L-Glutamate <=> ADP + Orthophosphate + THF-L-glutamate (R00942, EC 6.3.2.17). Catalysed by dihydrofolate synthase / folylpolyglutamate synthase: HydHO_1571.
- UDP-glucuronate <=> UDP-D-galacturonate (R01385, EC 5.1.3.6). Catalysed by UDP-glucuronate 4-epimerase: HydHO_1438.
- 4-Amino-5-hydroxymethyl-2-methylpyrimidine => 4-Amino-2-methyl-5-(phosphooxymethyl)pyrimidine. ATP + 4-Amino-5-hydroxymethyl-2-methylpyrimidine <=> ADP + 4-Amino-2-methyl-5-(phosphooxymethyl)pyrimidine (R03471, EC 2.7.1.49). Catalysed by hydroxymethylpyrimidine/phosphomethylpyrimidine kinase: HydHO_0299.
- Enzyme N6-(dihydrolipoyl)lysine <=> Enzyme N6-(lipoyl)lysine. Enzyme N6-(dihydrolipoyl)lysine + NAD+ <=> Enzyme N6-(lipoyl)lysine + NADH + H+ (R07618, EC 1.8.1.4). Catalysed by dihydrolipoyl dehydrogenase: HydHO_0328, HydHO_1229.
- L-Methionine => S-Adenosyl-L-methionine. Orthophosphate + Diphosphate + S-Adenosyl-L-methionine <=> ATP + L-Methionine + H2O (R00177, EC 2.5.1.6). Catalysed by S-adenosylmethionine synthetase: HydHO_0166, HydHO_0741.
- L-Cysteine => [Enzyme]-S-sulfanylcysteine. [Enzyme]-cysteine + L-Cysteine <=> [Enzyme]-S-sulfanylcysteine + L-Alanine (R07460, EC 2.8.1.7). Catalysed by cysteine desulfurase: HydHO_1328.
- Octanoic acid => [Lipoyl-carrier protein E2]-N6-octanoyl-L-lysine. ATP + Octanoic acid + Lipoyl-carrier protein E2 <=> [Lipoyl-carrier protein E2]-N6-octanoyl-L-lysine + AMP + Diphosphate (R12429, EC 6.3.1.20). Catalysed by lipoate---protein ligase: HydHO_0926, HydHO_1531.
- THF-polyglutamate <=> THF-polyglutamate. ATP + THF-polyglutamate(n) + L-Glutamate <=> ADP + Orthophosphate + THF-polyglutamate(n+1) (R04241, EC 6.3.2.17). Catalysed by dihydrofolate synthase / folylpolyglutamate synthase: HydHO_1571.

Other genes on the map
- HydHO_0536: 2-amino-4-hydroxy-6-hydroxymethyldihydropteridin epyrophosphokinase [K00950; EC 2.7.6.3]

Modules complete in this genome
- Adenine ribonucleotide biosynthesis, IMP => ADP,ATP (M00049)
- Pyrimidine ribonucleotide biosynthesis, UMP => UDP/UTP,CDP/CTP (M00052)
- NAD biosynthesis, aspartate => quinolinate => NAD (M00115)
- Coenzyme A biosynthesis, pantothenate => CoA (M00120)
- Biotin biosynthesis, pimeloyl-ACP/CoA => biotin (M00123)
- Pimeloyl-ACP biosynthesis, BioC-BioH pathway, malonyl-ACP => pimeloyl-ACP (M00572)
- Biotin biosynthesis, BioW pathway, pimelate => pimeloyl-CoA => biotin (M00577)
